One subsystem of KBase model GCF_000235405.2, a genome-scale metabolic model of Fervidobacterium pennivorans DSM 9078: 4 reactions and 4 genes.
The model file names no subsystems; reactions are grouped by the subsystem or pathway that their identifiers have in BiGG, VMH, KEGG or MetaCyc, so a group may be only a fragment of its pathway.

- H2O + NAD + D-Erythrose4-phosphate -> NADH + 2 H+ + 4-Phosphoerythronate in the cytosol. D-erythrose 4-phosphate:NAD+ oxidoreductase (EC 1.2.1.72), encoded by FERPE_RS01345.
- H2O + O2 + Pyridoxamine phosphate -> NH3 + Pyridoxal phosphate + H2O2 in the cytosol. Pyridoxamine-5'-phosphate:oxygen oxidoreductase (deaminating) (EC 1.4.3.5), encoded by FERPE_RS08675.
- L-Glutamine + Glyceraldehyde3-phosphate + D-Ribulose5-phosphate -> 3 H2O + Phosphate + Pyridoxal phosphate + L-Glutamate + H+ in the cytosol. Pyridoxal 5-phosphate synthase, encoded by FERPE_RS09945 or FERPE_RS09950.
- O2 + Pyridoxine phosphate -> Pyridoxal phosphate + H2O2 in the cytosol. Pyridoxine 5-phosphate:oxygen oxidoreductase (deaminating) (EC 1.4.3.5), encoded by FERPE_RS08675.

Subsystem: Vitamin B6 metabolism